MAG9 (Sahak212/metabolic_models): peptidoglycan recycling II
Organism: an organism or community that the file does not name
8 reactions and 1 gene.

1. chitobiose N-acetylglucosaminohydrolase, EC 3.2.1.52, 3.2.1.29, 3.2.1.30
   H2O + Chitobiose → 2 N-Acetyl-D-glucosamine  (cytosol)
   Genes: contig_64_pilon_pilon_521174_520173

2. beta-D-Galactosyl-1,4-beta-D-glucosylceramide N-acetylhexosaminohydrolase, EC 3.2.1.52, 3.2.1.29, 3.2.1.30
   H2O + GA2 → N-Acetyl-D-chondrosamine + LacCer  (cytosol)
   Genes: contig_64_pilon_pilon_521174_520173

3. Trihexosylceramide N-acetylhexosaminohydrolase, EC 3.2.1.52, 3.2.1.29, 3.2.1.30
   H2O + Globoside → N-Acetyl-D-chondrosamine + Trihexosylceramide  (cytosol)
   Genes: contig_64_pilon_pilon_521174_520173

4. N-Acetyl-D-galactosaminyl-(N-acetylneuraminyl)-D-galactosyl-D- glucosylceramide N-acetylhexosaminohydrolase, EC 3.2.1.52, 3.2.1.29, 3.2.1.30
   H2O + GM2 → N-Acetyl-D-chondrosamine + GM3  (cytosol)
   Genes: contig_64_pilon_pilon_521174_520173

5. chitobiose N-acetylglucosaminohydrolase, EC 3.2.1.52, 3.2.1.29, 3.2.1.30
   H2O + Chitobiose → 2 N-Acetyl-beta-D-glucosamine  (cytosol)
   Genes: contig_64_pilon_pilon_521174_520173

6. beta-D-Galactosyl-1,4-beta-D-glucosylceramide N-acetylhexosaminohydrolase, EC 3.2.1.52, 3.2.1.29, 3.2.1.30
   H2O + GA2 → LacCer + N-Acetyl-beta-D-galactosamine  (cytosol)
   Genes: contig_64_pilon_pilon_521174_520173

7. Trihexosylceramide N-acetylhexosaminohydrolase, EC 3.2.1.52, 3.2.1.29, 3.2.1.30
   H2O + Globoside → Trihexosylceramide + N-Acetyl-beta-D-galactosamine  (cytosol)
   Genes: contig_64_pilon_pilon_521174_520173

8. N-Acetyl-D-galactosaminyl-(N-acetylneuraminyl)-D-galactosyl-D- glucosylceramide N-acetylhexosaminohydrolase, EC 3.2.1.52, 3.2.1.29, 3.2.1.30
   H2O + GM2 → GM3 + N-Acetyl-beta-D-galactosamine  (cytosol)
   Genes: contig_64_pilon_pilon_521174_520173